Path2Models BMID000000140747: Vitamin B6 metabolism
Organism: Geobacter lovleyi (strain ATCC BAA-1151 / DSM 17278 / SZ)
19 reactions and 10 genes.
The model assigns no subsystems; reactions are grouped by the KEGG pathway of their KEGG reaction, so a group may be only a fragment of its pathway. Arrows are two-way because the pipeline did not curate directions.

reaction | equation | compartment | EC | gene rule | PMID
MNXR8716_i: pyridoxine 5'-phosphate synthase | H(+) + 2 H2O + pyridoxine 5'-phosphate(2-) + phosphate ⇌ 3-ammonio-2-oxopropyl phosphate(1-) + 1-deoxy-D-xylulose 5-phosphate(2-) | intracellular | 2.6.99.2 | Glov_2526 or MetaCyc_GH32_2565_MONOMER | -
MNXR60406_i: R07406 | 2 H(+) + (2S)-2-amino-3-oxo-4-(phosphonatooxy)butanoate ⇌ 3-ammonio-2-oxopropyl phosphate(1-) + CO(2) | intracellular | 1.1.1.262 | - | -
MNXR6534_i: 2-(Acetamidomethylene)succinate amidohydrolase (deaminating, decarboxylating) | H(+) + 2-(acetamidomethylidene)succinate(2-) + 2 H2O ⇌ CO(2) + NH4(+) + 4-oxobutanoate + acetate | intracellular | 3.5.1.29 | - | -
MNXR7050_i: 3-Hydroxy-2-methylpyridine-4,5-dicarboxylate 4-carboxy-lyase | H(+) + 5-hydroxy-6-methylpyridine-3,4-dicarboxylate ⇌ CO(2) + 5-hydroxy-6-methylpyridine-3-carboxylate | intracellular | 4.1.1.51 | - | -
MNXR7515_i: 3-hydroxy-2-methylpyridine-5-carboxylate,NADPH:oxygen oxidoreductase (decyclizing) | 5-hydroxy-6-methylpyridine-3-carboxylate + dioxygen + NADPH ⇌ 2-(acetamidomethylidene)succinate(2-) + NADP(+) | intracellular | 1.14.12.4 | - | -
MNXR4532_i: Pyridoxamine-5'-phosphate:oxygen oxidoreductase (deaminating) | H2O + pyridoxamine 5'-phosphate(1-) + dioxygen ⇌ NH4(+) + pyridoxal 5'-phosphate + hydrogen peroxide | intracellular | 1.4.3.5 | MetaCyc_GH32_87_MONOMER | -
MNXR4538_i: ATP:pyridoxal 5'-phosphotransferase | H(+) + pyridoxal 5'-phosphate + ADP ⇌ ATP + pyridoxal | intracellular | 2.7.1.35 | - | -
MNXR6819_i: Pyridoxal:NAD+ 4-oxidoreductase | H(+) + NADH(2-) + 4-pyridoxolactone ⇌ pyridoxal + NAD(+) | intracellular | 1.1.1.107 | MetaCyc_GH32_1969_MONOMER | -
MNXR56517_i: NAD-dependent threonine 4-phosphate dehydrogenase | 2 H(+) + NADH(2-) + (2S)-2-amino-3-oxo-4-(phosphonatooxy)butanoate ⇌ 4-(phosphonooxy)-L-threonine + NAD(+) | intracellular | 1.1.1.262 | Glov_3452 or MetaCyc_GH32_3504_MONOMER | -
MNXR4160_i: 4-phospho-D-erythronate:NAD+ 2-oxidoreductase | H(+) + NADH(2-) + (R)-3-hydroxy-2-oxo-4-(phosphonatoooxy)butanoate ⇌ 4-O-phosphonato-D-erythronate(3-) + NAD(+) | intracellular | 1.1.1.290 | MetaCyc_GH32_2121_MONOMER | -
MNXR1822_i: D-erythrose 4-phosphate:NAD+ oxidoreductase | H2O + D-erythrose 4-phosphate(2-) + NAD(+) ⇌ 2 H(+) + NADH(2-) + 4-O-phosphonato-D-erythronate(3-) | intracellular | 1.2.1.72 | MetaCyc_GH32_1640_MONOMER | -
MNXR239_i: O-Phospho-4-hydroxy-L-threonine phospho-lyase (adding water) | H2O + 4-(phosphonooxy)-L-threonine ⇌ 4-hydroxy-L-threonine + phosphate | intracellular | 4.2.3.1 | Glov_2280 | -
MNXR32039_i: O-Phospho-4-hydroxy-L-threonine:2-oxoglutarate aminotransferase | 2-oxoglutarate + 4-(phosphonooxy)-L-threonine ⇌ (R)-3-hydroxy-2-oxo-4-(phosphonatoooxy)butanoate + L-glutamate | intracellular | 2.6.1.52 | - | -
MNXR4540_i: Pyridoxine:oxygen oxidoreductase (deaminating) | dioxygen + pyridoxine ⇌ hydrogen peroxide + pyridoxal | intracellular | 1.1.3.12, 1.4.3.5 | - | -
MNXR8229_i: Pyridoxamine:pyruvate aminotransferase | pyruvate + pyridoxaminium(1+) ⇌ pyridoxal + L-alanine zwitterion | intracellular | 2.6.1.30 | MetaCyc_GH32_3398_MONOMER | -
MNXR4138_i: Pyridoxine 5-phosphate:oxygen oxidoreductase | dioxygen + pyridoxine 5'-phosphate(2-) ⇌ pyridoxal 5'-phosphate + hydrogen peroxide | intracellular | 1.4.3.5 | - | -
MNXR4534_i: ATP:pyridoxal 5'-phosphotransferase | H(+) + pyridoxamine 5'-phosphate(1-) + ADP ⇌ ATP + pyridoxaminium(1+) | intracellular | 2.7.1.35 | - | -
MNXR4539_i: ATP:pyridoxine 5'-phosphotransferase | H(+) + pyridoxine 5'-phosphate(2-) + ADP ⇌ ATP + pyridoxine | intracellular | 2.7.1.-, 2.7.1.35 | - | -
MNXR6263_i: 4-Pyridoxolactone lactonohydrolase | H(+) + 4-pyridoxate ⇌ 4-pyridoxolactone + H2O | intracellular | 3.1.1.27 | - | -

Genes: Glov_2280, Glov_3452, MetaCyc_GH32_3504_MONOMER, Glov_2526, MetaCyc_GH32_2565_MONOMER, MetaCyc_GH32_87_MONOMER, MetaCyc_GH32_2121_MONOMER, MetaCyc_GH32_1640_MONOMER, MetaCyc_GH32_1969_MONOMER, MetaCyc_GH32_3398_MONOMER